Reactions with no subsystem in Rhodobacter sphaeroides ATCC 17025
Subsystem of EMBL GEMs Rhodobacter sphaeroides ATCC 17025, a genome-scale metabolic model of Rhodobacter sphaeroides ATCC 17025. It holds 17 reactions and 16 genes.

1. Alcohol dehydrogenase (propanol), EC 1.1.1.202
   NAD+ + 1-Propanol <=> H+ + NADH + Propanal  (cytosol)
   Genes: WP_011908634.1

2. Arsenate reductase (thioredoxin), EC 1.20.4.4
   Arsenate + Reduced thioredoxin => Arsenite + H2O + Oxidized thioredoxin  (cytosol)
   Genes: WP_011908442.1

3. 3 hydroxyacyl CoA dehydratase  3 hydroxydodecanoyl CoA
   (S)-3-Hydroxydodecanoyl-CoA <=> H2O + Trans Dodec 2 enoyl CoA  (cytosol)
   Genes: WP_011908570.1

4. NAD(P)H-flavin oxidoreductase, EC 1.5.1.39
   Reduced FMN + NADP+ => FMN + H+ + NADPH  (cytosol)
   Genes: WP_011907824.1

5. Flavodoxin reductase (NADPH), EC 1.19.1.1, 1.19.1.
   H+ + NADPH + Flavodoxin (oxidized) - obsolete => NADP+ + Flavodoxin (reduced) - obsolete  (cytosol)
   Genes: WP_011907396.1 and WP_011910129.1

6. Glutaredoxin reductase, EC 1.8.4.2
   Glutaredoxin (oxidized) + 2 Reduced glutathione => Glutaredoxin (reduced) + Oxidized glutathione  (cytosol)
   Genes: WP_011909580.1

7. SCYSSL
   2 Reduced glutathione + S-Sulfo-L-cysteine <=> L-Cysteine + Oxidized glutathione + H+ + Sulfite  (cytosol)

8. Biomass reaction
   0.000215957 10-Formyltetrahydrofolate + 0.497466 L-Alanine + 0.000215957 S-Adenosyl-L-methionine + 0.286451 L-Arginine + 0.233442 L-Asparagine + 0.233442 L-Aspartate + 52.4155 ATP + 0.00504062 Calcium + 0.00504062 Chloride + 0.000557809 CoA + 9.68419e-05 Co2+ + 0.129292 CTP + 0.000686609 Cu2+ + 0.0886878 L-Cysteine + 0.0253397 DATP + 0.0261638 DCTP + 0.0261638 DGTP + 0.0253397 DTTP + 0.000215957 FAD + 0.00650293 Fe2+ + 0.00756142 Fe3+ + 0.254849 L-Glutamine + 0.254849 L-Glutamate + 0.59329 Glycine + 0.208303 GTP + 47.0666 H2O + 0.0917461 L-Histidine + 0.281354 L-Isoleucine + 0.189029 Potassium + 0.436303 L-Leucine + 0.332324 L-Lysine + 0.148832 L-Methionine + 0.00840103 Magnesium + 0.000215957 5,10-Methylenetetrahydrofolate + 0.000669178 Mn2+ + 9.68419e-05 Menaquinol 8 + 0.00177318 NAD+ + 0.000432883 NADP+ + 0.179414 L-Phenylalanine + 0.214074 L-Proline + 0.000215957 Pyridoxal 5'-phosphate + 0.000215957 Riboflavin + 0.208977 L-Serine + 0.004201 Sulfate + 0.000215957 5,6,7,8-Tetrahydrofolate + 0.000215957 Thiamine diphosphate + 0.245675 L-Threonine + 0.0550478 L-Tryptophan + 0.133541 L-Tyrosine + 0.0968419 Undecaprenyl-diphospho-N-acetylmuramoyl-(N-acetylglucosamine)-L-ala-D-glu-meso-2,6-diaminopimeloyl-D-ala-D-ala + 0.139553 UTP + 0.409798 L-Valine + 0.000330231 Zinc => 52.2462 ADP + 52.2462 H+ + 52.242 Phosphate + 0.749462 Diphosphate  (cytosol)

9. 3 hydroxyacyl CoA dehydrogenase  acetoacetyl CoA
   Acetoacetyl-CoA + H+ + NADH <=> NAD+ + S 3 Hydroxybutyryl CoA  (cytosol)
   Genes: WP_011909508.1

10. 3 hydroxyacyl CoA dehydratase  3 hydroxybutanoyl CoA
   S 3 Hydroxybutyryl CoA <=> Crotonoyl-CoA + H2O  (cytosol)
   Genes: WP_011908570.1

11. Acetohydroxy acid isomeroreductase, EC 1.1.1.86
   (S)-2-Acetolactate + H+ + NADPH => (R)-2,3-Dihydroxy-3-methylbutanoate + NADP+  (cytosol)
   Genes: WP_011907706.1

12. 3-ketoacyl-CoA thiolase, EC 2.3.1.9
   3-Oxohexanoyl-CoA + CoA => Acetyl-CoA + Butanoyl-CoA  (cytosol)
   Genes: WP_011910816.1

13. Hydroxymethylglutaryl CoA synthase (ir), EC 2.3.3.10
   Acetoacetyl-CoA + Acetyl-CoA + H2O => CoA + H+ + Hydroxymethylglutaryl CoA  (cytosol)

14. Nitrogenase
   16 ATP + 16 H2O + 4 Ferredoxin (reduced form 4:2) + Nitrogen => 16 ADP + 6 H+ + H2 + 2 Ammonium + 16 Phosphate + 4 Ferredoxin (oxidized form 4:2)  (cytosol)
   Genes: WP_011907825.1 and WP_011907826.1 and WP_011907827.1

15. Phosphoglycerate kinase
   3-Phospho-D-glyceroyl phosphate + ADP <=> 3-Phospho-D-glycerate + ATP  (cytosol)
   Genes: WP_011908135.1

16. Succinyldiaminopimelate transaminase, EC 2.6.1.17
   L-Glutamate + N-Succinyl-2-L-amino-6-oxoheptanedioate => 2-Oxoglutarate + N-Succinyl-LL-2,6-diaminoheptanedioate  (cytosol)
   Genes: WP_011910048.1

17. Xylose isomerase, EC 5.3.1.5
   D-Fructose => D-Glucose  (cytosol)
   Genes: WP_011909563.1

Genes: WP_011908634.1, WP_011908442.1, WP_011908570.1, WP_011907824.1, WP_011907396.1, WP_011910129.1, WP_011909580.1, WP_011909508.1, WP_011907706.1, WP_011910816.1, WP_011907825.1, WP_011907826.1, WP_011907827.1, WP_011908135.1, WP_011910048.1, WP_011909563.1